G3M19 (sirno/niche_expansion_data): Pyruvate metabolism
Organism: an organism or community that the file does not name
12 reactions and 14 genes.
The model file names no subsystems; reactions are grouped by the subsystem or pathway that their identifiers have in BiGG, VMH, KEGG or MetaCyc, so a group may be only a fragment of its pathway.

1. Acetate kinase (ACKr), EC 2.7.2.15
   Acetate + ATP <-> Acetyl phosphate + ADP  (cytosol)
   Genes: SEED_fig_6666666_304746_peg_1818

2. Phosphotransacetylase (PTAr), EC 2.3.1.8
   Acetyl-CoA + Phosphate <-> Acetyl phosphate + CoA  (cytosol)
   Genes: SEED_fig_6666666_304746_peg_1819

3. Acetyl-CoA synthetase (ACS), EC 6.2.1.1
   Acetate + ATP + CoA -> Acetyl-CoA + AMP + Diphosphate  (cytosol)
   Genes: SEED_fig_6666666_304746_peg_1076 or SEED_fig_6666666_304746_peg_1863

4. Acetaldehyde dehydrogenase (acetylating) (ACALD), EC 1.2.1.10
   Acetaldehyde + CoA + NAD+ <-> Acetyl-CoA + H+ + NADH  (cytosol)
   Genes: SEED_fig_6666666_304746_peg_1684 or SEED_fig_6666666_304746_peg_605

5. Succinyl-CoA:acetate CoA transferase (SUCOAACTr), EC 2.8.3.18
   Acetate + Succinyl-CoA <-> Acetyl-CoA + Succinate  (cytosol)
   Genes: SEED_fig_6666666_304746_peg_3170

6. Aldose reductase (acetol) (ALR3)
   Acetol + H+ + NADPH -> (S)-Propane-1,2-diol + NADP+  (cytosol)

7. D-Lactaldehyde NAD+ oxidoreductase (glutathione-formylating) (LALDO)
   Reduced glutathione + D-Lactaldehyde + NAD+ <-> H+ + (R)-S-Lactoylglutathione + NADH  (cytosol)
   Genes: SEED_fig_6666666_304746_peg_277

8. Sodium transport out via ABC system (NAabcO), EC 3.6.3.15, 3.6.3.7
   ATP [cytosol] + H2O [cytosol] + Sodium [cytosol] -> ADP [cytosol] + H+ [cytosol] + Phosphate [cytosol] + Sodium [extracellular space]
   Genes: SEED_fig_6666666_304746_peg_214

9. Oxaloacetate decarboxylase (OAADC), EC 4.1.1.3
   H+ + Oxaloacetate -> CO2 + Pyruvate  (cytosol)
   Genes: SEED_fig_6666666_304746_peg_2348

10. Pyruvate flavodoxin oxidoreductase (PFOR), EC 1.2.7.-, 1.2.7.1
   CoA + H+ + Pyruvate + Flavodoxin (oxidized) - obsolete -> Acetyl-CoA + CO2 + Flavodoxin (reduced) - obsolete  (cytosol)
   Genes: SEED_fig_6666666_304746_peg_1952 or SEED_fig_6666666_304746_peg_3292

11. Alcohol dehydrogenase  reverse rxn  acetaldehyde   ethanol (ALCD2ir), EC 1.1.1.71
   Acetaldehyde + H+ + NADH -> Ethanol + NAD+  (cytosol)
   Genes: SEED_fig_6666666_304746_peg_1895 or SEED_fig_6666666_304746_peg_2260

12. Alcohol dehydrogenase (ethanol) (ALCD2x), EC 1.1.1.71
   Ethanol + NAD+ <-> Acetaldehyde + H+ + NADH  (cytosol)
   Genes: SEED_fig_6666666_304746_peg_1895 or SEED_fig_6666666_304746_peg_2260 or SEED_fig_6666666_304746_peg_277 or SEED_fig_6666666_304746_peg_605